# Vitamin B6 metabolism - Enterobacter hormaechei NCTC 9394
KEGG pathway eclo00750
Organism: Enterobacter hormaechei NCTC 9394 (Prokaryotes > Bacteria > Enterobacteria > Enterobacter)
The steps and any description are KEGG's general ones. This genome's genes are matched to them by orthology.
Class: Metabolism > Metabolism of cofactors and vitamins

Pyridoxal phosphate biosynthesis, erythrose-4P => pyridoxal-P (module M00124, partly present):
1) D-Erythrose 4-phosphate <=> 4-Phospho-D-erythronate. D-Erythrose 4-phosphate + NAD+ + H2O <=> 4-Phospho-D-erythronate + NADH + H+ (R01825, EC 1.2.1.72). Catalysed by D-erythrose 4-phosphate dehydrogenase: ENC_31610.
2) 4-Phospho-D-erythronate <=> 2-Oxo-3-hydroxy-4-phosphobutanoate. Reaction R04210. No gene is listed for this step.
3) 2-Oxo-3-hydroxy-4-phosphobutanoate <=> O-Phospho-4-hydroxy-L-threonine. O-Phospho-4-hydroxy-L-threonine + 2-Oxoglutarate <=> 2-Oxo-3-hydroxy-4-phosphobutanoate + L-Glutamate (R05085, EC 2.6.1.52). Catalysed by phosphoserine aminotransferase: ENC_17750.
4) O-Phospho-4-hydroxy-L-threonine => 2-Amino-3-oxo-4-phosphonooxybutyrate. O-Phospho-4-hydroxy-L-threonine + NAD+ <=> 2-Amino-3-oxo-4-phosphonooxybutyrate + NADH + H+ (R05681, EC 1.1.1.262). Catalysed by 4-hydroxythreonine-4-phosphate dehydrogenase: ENC_45670.
5) 2-Amino-3-oxo-4-phosphonooxybutyrate => 3-Amino-2-oxopropyl phosphate. 2-Amino-3-oxo-4-phosphonooxybutyrate <=> 3-Amino-2-oxopropyl phosphate + CO2 (R07406, EC 1.1.1.262). Catalysed by 4-hydroxythreonine-4-phosphate dehydrogenase: ENC_45670.
6) 3-Amino-2-oxopropyl phosphate => Pyridoxine phosphate. 3-Amino-2-oxopropyl phosphate + 1-Deoxy-D-xylulose 5-phosphate <=> Pyridoxine phosphate + Orthophosphate + 2 H2O (R05838, EC 2.6.99.2). Catalysed by pyridoxine 5-phosphate synthase: ENC_36970.
7) Pyridoxine phosphate => Pyridoxal phosphate. Pyridoxine phosphate + Oxygen <=> Hydrogen peroxide + Pyridoxal phosphate (R00278, EC 1.4.3.5). Catalysed by pyridoxamine 5'-phosphate oxidase: ENC_13090.

Further reactions:
O-Phospho-4-hydroxy-L-threonine => 4-Hydroxy-L-threonine. O-Phospho-4-hydroxy-L-threonine + H2O <=> 4-Hydroxy-L-threonine + Orthophosphate (R05086, EC 4.2.3.1). Catalysed by threonine synthase: ENC_45280.
Pyridoxine <=> Pyridoxal. Pyridoxine + NADP+ <=> Pyridoxal + NADPH + H+ (R01708, EC 1.1.1.65). Catalysed by pyridoxine 4-dehydrogenase: ENC_12570.
Pyridoxal => Pyridoxal phosphate. ATP + Pyridoxal <=> ADP + Pyridoxal phosphate (R00174, EC 2.7.1.35). Catalysed by pyridoxine kinase: ENC_13060, ENC_38360.
Pyridoxal phosphate => Pyridoxal. Pyridoxal phosphate + H2O <=> Pyridoxal + Orthophosphate (R00173, EC 3.1.3.74). Catalysed by sugar-phosphatase / pyridoxal phosphatase: ENC_01850.
Pyridoxine <=> Pyridoxal. Pyridoxine + Oxygen <=> Pyridoxal + Hydrogen peroxide (R01711, EC 1.4.3.5). Catalysed by pyridoxamine 5'-phosphate oxidase: ENC_13090.
Pyridoxine => Pyridoxine phosphate. ATP + Pyridoxine <=> ADP + Pyridoxine phosphate (R01909, EC 2.7.1.35). Catalysed by pyridoxine kinase: ENC_13060, ENC_38360.
Pyridoxine phosphate => Pyridoxine. Pyridoxine + Orthophosphate <=> Pyridoxine phosphate + H2O (R01911, EC 3.1.3.74). Catalysed by sugar-phosphatase / pyridoxal phosphatase: ENC_01850.
Pyridoxamine phosphate => Pyridoxal phosphate. Pyridoxamine phosphate + H2O + Oxygen <=> Pyridoxal phosphate + Ammonia + Hydrogen peroxide (R00277, EC 1.4.3.5). Catalysed by pyridoxamine 5'-phosphate oxidase: ENC_13090.
Pyridoxamine <=> Pyridoxal. Pyridoxamine + H2O + Oxygen <=> Pyridoxal + Ammonia + Hydrogen peroxide (R01710, EC 1.4.3.5). Catalysed by pyridoxamine 5'-phosphate oxidase: ENC_13090.
Pyridoxamine => Pyridoxamine phosphate. ATP + Pyridoxamine <=> ADP + Pyridoxamine phosphate (R02493, EC 2.7.1.35). Catalysed by pyridoxine kinase: ENC_13060, ENC_38360.
